One subsystem of Path2Models BMID000000140486, a genome-scale metabolic model of Legionella pneumophila (strain Lens): 1 reaction and 1 gene.
The model assigns no subsystems; reactions are grouped by the KEGG pathway of their KEGG reaction, so a group may be only a fragment of its pathway. Arrows are two-way because the pipeline did not curate directions.

reaction | equation | compartment | EC | gene rule | PMID
(5-Glutamyl)-peptide:amino-acid 5-glutamyltransferase | H(+) + an L-amino acid + leukotriene C4 <=> 5-L-glutamyl amino acid + leukotriene D4 | intracellular | 2.3.2.2 | lpl0591 | -

Subsystem: Arachidonic acid metabolism